Reactions with no subsystem in Streptococcus mutans TCI 249
Subsystem of AGORA2 Streptococcus mutans TCI 249, a genome-scale metabolic model of Streptococcus mutans TCI 249, version 2.01. It holds 12 reactions and 14 genes.

1. ATP synthase (four protons for one ATP), EC 3.6.3.14
   ADP [cytosol] + 4 proton [extracellular space] + hydrogenphosphate [cytosol] => ATP [cytosol] + Water [cytosol] + 3 proton [cytosol]
   Genes: KAS_RS0106840 and KAS_RS0106850 and (KAS_RS0106830 or I6L88_RS02085) and unknown gene and KAS_RS0106845 and unknown genes and KAS_RS0106835 and unknown gene

2. cytochrome oxidase bd (ubiquinol-8: 2 protons), EC 1.10.3.14
   2 proton [cytosol] + 0.5 O2 [cytosol] + Ubiquinol-8 [cytosol] => Water [cytosol] + 2 proton [extracellular space] + Ubiquinone-8 [cytosol]
   Genes: unknown genes and KAS_RS0105275 and unknown genes and KAS_RS0105270

3. Fe2 NAD oxidoreductase
   2 Fe2+ + proton + Nicotinamide adenine dinucleotide <=> 2 Fe3+ + Nicotinamide adenine dinucleotide - reduced  (cytosol)
   Genes: KAS_RS0102475

4. bio1
   0.0079397 10-Formyltetrahydrofolate + 0.0079397 2-Demethylmenaquinone 8 + 0.0079397 5-Methyltetrahydrofolate + 0.0079397 acyl carrier protein + 0.0018061 Peptidoglycan polymer (n subunits) + 0.0079397 Adenosylcobalamin + 0.0018061 Anteisoheptadecanoyllipoteichoic acid (n=24), linked, unsubstituted + 0.0018061 Anteisoheptadecanoyllipoteichoic acid (n=24), linked, N-acetyl-D-glucosamine + 0.0018061 Anteisoheptadecanoyllipoteichoic acid (n=24), linked, D-alanine substituted + 0.0018061 Anteisoheptadecanoyllipoteichoic acid (n=24), linked, glucose substituted + 0.26756 L-alanine + 0.0079397 S-Adenosyl-L-methionine + 0.1934 L-arginine + 0.14833 L-asparagine + 0.14833 L-aspartate + 41.2914 ATP + 0.0079397 calcium(2+) + 0.0079397 Chloride + 0.0085871 cardiolipin (tetraoctadecanoyl, n-C18:0) + 0.0085871 cardiolipin (14-methyl-hexadecanoyl, anteiso-C17) + 0.0085871 cardiolipin (15-methyl-hexadecanoyl, iso-C17) + 0.0079397 Coenzyme A + 0.0079397 Co2+ + 0.026124 CTP + 0.0079397 Cu2+ + 0.056954 L-cysteine + 0.016986 dATP + 0.0098908 dCTP + 0.0098908 dGTP + DNA replication + 0.016986 dTTP + 0.0079397 Flavin adenine dinucleotide oxidized + 0.0079397 Fe2+ + 0.0079397 Fe3+ + 0.261 L-glutamine + 0.261 L-glutamate + 0.40933 Glycine + 0.0018061 glycerol teichoic acid (n=45), linked, unsubstituted + 0.0018061 glycerol teichoic acid (n=45), linked, D-ala substituted + 0.0018061 glycerol teichoic acid (n=45), linked, glucose substituted + 0.0079397 Reduced glutathione + 0.042403 GTP + 41.257 proton + 0.081948 L-histidine + 0.0018061 Isoheptadecanoyllipoteichoic acid (n=24), linked, unsubstituted + 0.0018061 Isoheptadecanoyllipoteichoic acid (n=24), linked, N-acetyl-D-glucosamine + 0.0018061 Isoheptadecanoyllipoteichoic acid (n=24), linked, D-alanine substituted + 0.0018061 Isoheptadecanoyllipoteichoic acid (n=24), linked, glucose substituted + 0.27043 L-isoleucine + 0.0079397 potassium + 0.34746 L-leucine + 0.3237 L-lysine + 0.1135 L-methionine + 0.0079397 magnesium + 0.0079397 Mn2+ + 0.0079397 Menaquinone 8 + 0.0079397 Nicotinamide adenine dinucleotide + 0.0079397 Nicotinamide adenine dinucleotide phosphate + 0.0085871 phosphatidylethanolamine (dioctadecanoyl, n-C18:0) + 0.0085871 Phosphatidylethanolamine (14-methyl-hexadecanoyl, anteiso-C17) + 0.0085871 Phosphatidylethanolamine (15-methyl-hexadecanoyl, iso-C17) + 0.0085871 Phosphatidylglycerol (dioctadecanoyl, n-C18:0) + 0.0085871 Phosphatidylglycerol (14-methyl-hexadecanoyl, anteiso-C17) + 0.0085871 Phosphatidylglycerol (15-methyl-hexadecanoyl, iso-C17) + 0.17619 L-phenylalanine + 0.0079397 Protoheme + 0.16103 L-proline + Protein biosynthesis + 0.0079397 Putrescine + 0.0079397 Pyridoxal 5-phosphate + 0.0079397 Ubiquinone-8 + 0.0079397 Riboflavin + RNA transcription + 0.21675 L-serine + 0.0079397 Siroheme + 0.0079397 sulfate + 0.0079397 Spermidine + 0.0018061 Stearoyllipoteichoic acid (n=24), linked, unsubstituted + 0.0018061 Stearoyllipoteichoic acid (n=24), linked, N-acetyl-D-glucosamine + 0.0018061 Stearoyllipoteichoic acid (n=24), linked, D-alanine substituted + 0.0018061 Stearoyllipoteichoic acid (n=24), linked, glucose substituted + 0.0018061 minor teichoic acid (acetylgalactosamine glucose phosphate, n=30) + 0.0079397 5,6,7,8-Tetrahydrofolate + 0.0079397 Thiamine diphosphate + 0.18684 L-threonine + 0.054496 L-tryptophan + 0.11104 L-tyrosine + 0.0018061 Undecaprenyl diphosphate + 0.028225 UTP + 0.30772 L-valine + 0.0079397 Zinc => 0.0072242 Peptidoglycan polymer (n-1 subunits) + 41.257 ADP + 0.0079397 apoprotein + Produced biomass + 0.0079397 Cobinamide + 0.0079397 5,6-Dimethylbenzimidazole + 45.354 Water + 41.2491 hydrogenphosphate + 0.1849 Diphosphate  (cytosol)

5. flavin reductase (NAD), EC 1.5.1.36, 1.5.1.41
   proton + Nicotinamide adenine dinucleotide - reduced + Riboflavin => Nicotinamide adenine dinucleotide + Reduced riboflavin  (cytosol)
   Genes: KAS_RS0102620

6. ferredoxin oxidoreductase, EC 1.18.1.2
   Reduced ferredoxin + Nicotinamide adenine dinucleotide phosphate <=> Oxidized ferredoxin + proton + Nicotinamide adenine dinucleotide phosphate - reduced  (cytosol)
   Genes: WP_002271153.1

7. NADH dehydrogenase (menaquinone-8 & 0 protons), EC 1.6.5.3
   proton + Menaquinone 8 + Nicotinamide adenine dinucleotide - reduced => Menaquinol 8 + Nicotinamide adenine dinucleotide  (cytosol)
   Genes: WP_019312489.1 or I6L88_RS06350

8. NADH dehydrogenase (ubiquinone-8 ), EC 1.6.5.3
   proton + Nicotinamide adenine dinucleotide - reduced + Ubiquinone-8 => Nicotinamide adenine dinucleotide + Ubiquinol-8  (cytosol)
   Genes: I6L88_RS06350 or WP_019312489.1

9. NADH dehydrogenase (ubiquinone-8 & 3.5 protons), EC 1.6.5.3
   4.5 proton [cytosol] + Nicotinamide adenine dinucleotide - reduced [cytosol] + Ubiquinone-8 [cytosol] => 3.5 proton [extracellular space] + Nicotinamide adenine dinucleotide [cytosol] + Ubiquinol-8 [cytosol]
   Genes: WP_002262226.1

10. NADH dehydrogenase (menaquinone-8 & 2 protons), EC 1.6.5.3
   3 proton [cytosol] + Menaquinone 8 [cytosol] + Nicotinamide adenine dinucleotide - reduced [cytosol] => 2 proton [extracellular space] + Menaquinol 8 [cytosol] + Nicotinamide adenine dinucleotide [cytosol]
   Genes: WP_002262226.1

11. NADH dehydrogenase (demethylmenaquinone-8 & 2.8 protons), EC 1.6.5.3
   2-Demethylmenaquinone 8 [cytosol] + 3.8 proton [cytosol] + Nicotinamide adenine dinucleotide - reduced [cytosol] => 2-Demethylmenaquinol 8 [cytosol] + 2.8 proton [extracellular space] + Nicotinamide adenine dinucleotide [cytosol]
   Genes: WP_002262226.1

12. NADH dehydrogenase (demethylmenaquinone-8 & 0 protons), EC 1.6.5.3
   2-Demethylmenaquinone 8 + proton + Nicotinamide adenine dinucleotide - reduced => 2-Demethylmenaquinol 8 + Nicotinamide adenine dinucleotide  (cytosol)
   Genes: WP_019312489.1 or I6L88_RS06350